Path2Models BMID000000140236: D-Glutamine and D-glutamate metabolism
Organism: Azospira oryzae (strain ATCC BAA-33 / DSM 13638 / PS)
6 reactions and 16 genes.
The model assigns no subsystems; reactions are grouped by the KEGG pathway of their KEGG reaction, so a group may be only a fragment of its pathway. Arrows are two-way because the pipeline did not curate directions.

reaction | equation | compartment | EC | gene rule | PMID
UDP-N-acetylmuramoyl-L-alanine:D-glutamate ligase(ADP-forming) | H(+) + ADP + phosphate + UDP-N-acetylmuramoyl-L-alanyl-D-glutamate(4-) ⇌ UDP-N-acetylmuramoyl-L-alaninate(3-) + ATP + D-glutamate | intracellular | 6.3.2.9 | Dsui_0239 or MetaCyc_GHAS_239_MONOMER | -
glutamate racemase | L-glutamate ⇌ D-glutamate | intracellular | 5.1.1.3 | Dsui_1998 or MetaCyc_GHAS_1998_MONOMER | -
UDP-N-acetylmuramate:L-alanine ligase (ADP-forming) | H(+) + UDP-N-acetylmuramoyl-L-alaninate(3-) + ADP + phosphate ⇌ ATP + L-alanine zwitterion + UDP-N-acetyl-alpha-D-muramate | intracellular | 6.3.2.8 | Dsui_0236 or MetaCyc_GHAS_236_MONOMER | -
L-Glutamine amidohydrolase | H2O + L-glutamine zwitterion ⇌ NH4(+) + L-glutamate | intracellular | 1.4.1.13, 1.4.7.1, 3.5.1.2, 3.5.1.38, 4.3.3.6, 6.3.5.4, 6.3.5.5 | Dsui_1048 or MetaCyc_GHAS_1096_MONOMER or MetaCyc_GHAS_1097_MONOMER or MetaCyc_GHAS_2899_MONOMER or MetaCyc_GHAS_3063_MONOMER or MetaCyc_GHAS_3064_MONOMER | -
L-Glutamate:NADP+ oxidoreductase (deaminating) | H2O + NADP(+) + L-glutamate ⇌ H(+) + NH4(+) + 2-oxoglutarate + NADPH | intracellular | 1.4.1.13, 1.4.1.2, 1.4.1.3, 1.4.1.4 | Dsui_3211 or Dsui_1096 or Dsui_1097 or MetaCyc_GHAS_1096_MONOMER or MetaCyc_GHAS_1097_MONOMER or MetaCyc_GHAS_2899_MONOMER or MetaCyc_GHAS_3210_MONOMER | -
L-glutamate:NAD+ oxidoreductase (deaminating) | H2O + NAD(+) + L-glutamate ⇌ H(+) + NADH(2-) + NH4(+) + 2-oxoglutarate | intracellular | 1.4.1.2, 1.4.1.3, 1.4.1.4 | Dsui_3211 or Dsui_1096 or Dsui_1097 or MetaCyc_GHAS_3210_MONOMER | -